A KEGG organism pathway
Organism: Vibrio scophthalmi (Prokaryotes > Bacteria > other Gammaproteobacteria > Vibrio) (part 2 of 2)
Projected from a reference pathway through KEGG orthologs, so not all of it need apply to this organism.

[Reaction sequence 11]
(2) Iminoaspartate => Quinolinate. Quinolinate + 2 H2O + Orthophosphate <=> Iminoaspartate + Glycerone phosphate (R04292, EC 2.5.1.72). Catalysed by quinolinate synthase: nadA (VSVS12_02138).
(3) Quinolinate => Nicotinate D-ribonucleotide. Nicotinate D-ribonucleotide + Diphosphate + CO2 <=> Quinolinate + 5-Phospho-alpha-D-ribose 1-diphosphate (R03348, EC 2.4.2.19). Catalysed by nicotinate-nucleotide pyrophosphorylase (carboxylating): nadC (VSVS12_00660).
(4) Nicotinate D-ribonucleotide => Deamino-NAD+. ATP + Nicotinate D-ribonucleotide <=> Diphosphate + Deamino-NAD+ (R03005, EC 2.7.7.18). Catalysed by nicotinate-nucleotide adenylyltransferase: nadD (VSVS12_04277).
(5) Deamino-NAD+ => NAD+. ATP + Deamino-NAD+ + Ammonia <=> AMP + Diphosphate + NAD+ (R00189, EC 6.3.1.5). Catalysed by NAD+ synthase: nadE (VSVS12_04278).

[Reaction sequence 12]
(1) Pantothenate => D-4'-Phosphopantothenate. ATP + Pantothenate <=> ADP + D-4'-Phosphopantothenate (R03018, EC 2.7.1.33). Catalysed by type I pantothenate kinase: coaA (VSVS12_02948).
(2) D-4'-Phosphopantothenate => (R)-4'-Phosphopantothenoyl-L-cysteine. CTP + D-4'-Phosphopantothenate + L-Cysteine <=> CMP + Diphosphate + (R)-4'-Phosphopantothenoyl-L-cysteine (R04231, EC 6.3.2.5). Catalysed by phosphopantothenoylcysteine decarboxylase / phosphopantothenate---cysteine ligase: VSVS12_00327.
(3) (R)-4'-Phosphopantothenoyl-L-cysteine => Pantetheine 4'-phosphate. (R)-4'-Phosphopantothenoyl-L-cysteine <=> Pantetheine 4'-phosphate + CO2 (R03269, EC 4.1.1.36). Catalysed by phosphopantothenoylcysteine decarboxylase / phosphopantothenate---cysteine ligase: VSVS12_00327.
(4) Pantetheine 4'-phosphate => Dephospho-CoA. ATP + Pantetheine 4'-phosphate <=> Diphosphate + Dephospho-CoA (R03035, EC 2.7.7.3). Catalysed by pantetheine-phosphate adenylyltransferase: coaD (VSVS12_00334).
(5) Dephospho-CoA => CoA. ATP + Dephospho-CoA <=> ADP + CoA (R00130, EC 2.7.1.24). Catalysed by dephospho-CoA kinase: coaE (VSVS12_02766).

[Reaction sequence 13]
(1) Pimeloyl-[acyl-carrier protein] => 8-Amino-7-oxononanoate. Pimeloyl-[acyl-carrier protein] + L-Alanine <=> 8-Amino-7-oxononanoate + Acyl-carrier protein + CO2 (R10124, EC 2.3.1.47). Catalysed by 8-amino-7-oxononanoate synthase: bioF (VSVS12_02084).
(2) New starting compound: Pimeloyl-CoA => 8-Amino-7-oxononanoate. Pimeloyl-CoA + L-Alanine <=> 8-Amino-7-oxononanoate + CoA + CO2 (R03210, EC 2.3.1.47). Catalysed by 8-amino-7-oxononanoate synthase: bioF.
(3) 8-Amino-7-oxononanoate => 7,8-Diaminononanoate. S-Adenosyl-L-methionine + 8-Amino-7-oxononanoate <=> S-Adenosyl-4-methylthio-2-oxobutanoate + 7,8-Diaminononanoate (R03231, EC 2.6.1.62). Catalysed by adenosylmethionine---8-amino-7-oxononanoate aminotransferase: bioA (VSVS12_02086).
(4) 7,8-Diaminononanoate => Dethiobiotin. ATP + 7,8-Diaminononanoate + CO2 <=> ADP + Orthophosphate + Dethiobiotin (R03182, EC 6.3.3.3). Catalysed by dethiobiotin synthetase: bioD (VSVS12_02082).
(5) Dethiobiotin => Biotin. Dethiobiotin + Sulfur donor + 2 S-Adenosyl-L-methionine + 2 e- + 2 H+ <=> Biotin + 2 L-Methionine + 2 5'-Deoxyadenosine (R01078, EC 2.8.1.6). Catalysed by biotin synthase: bioB (VSVS12_02085).

[Reaction sequence 14]
(1) GTP => (8S)-3',8-Cyclo-7,8-dihydroguanosine 5'-triphosphate. GTP + S-Adenosyl-L-methionine + Reduced acceptor <=> (8S)-3',8-Cyclo-7,8-dihydroguanosine 5'-triphosphate + 5'-Deoxyadenosine + L-Methionine + Acceptor (R09394, EC 4.1.99.22). Catalysed by GTP 3',8-cyclase: moaA (VSVS12_01064).
(2) (8S)-3',8-Cyclo-7,8-dihydroguanosine 5'-triphosphate => Precursor Z. (8S)-3',8-Cyclo-7,8-dihydroguanosine 5'-triphosphate + H2O <=> Precursor Z + Diphosphate (R11372, EC 4.6.1.17). Catalysed by cyclic pyranopterin monophosphate synthase: moaC (VSVS12_01066).
(3) Precursor Z => Molybdopterin. Precursor Z + 2 Thiocarboxy-[sulfur-carrier protein] <=> Molybdopterin + 2 Sulfur-carrier protein (R09395, EC 2.8.1.12). Catalysed by molybdopterin synthase catalytic subunit: moaE (VSVS12_01068).
(4) Molybdopterin => Adenylated molybdopterin. ATP + Molybdopterin <=> Diphosphate + Adenylated molybdopterin (R09726, EC 2.7.7.75). Catalysed by molybdopterin adenylyltransferase: VSVS12_01065.
(5) Adenylated molybdopterin => Molybdoenzyme molybdenum cofactor. Adenylated molybdopterin + Molybdate <=> Molybdoenzyme molybdenum cofactor + AMP + H2O (R09735, EC 2.10.1.1). Catalysed by molybdopterin molybdotransferase: VSVS12_01726, moeA (VSVS12_03795).

[Reaction sequence 15]
(1) IMP => N6-(1,2-Dicarboxyethyl)-AMP. GTP + IMP + L-Aspartate <=> GDP + Orthophosphate + N6-(1,2-Dicarboxyethyl)-AMP (R01135, EC 6.3.4.4). Catalysed by adenylosuccinate synthase: purA (VSVS12_00465), VSVS12_01747.
(2) N6-(1,2-Dicarboxyethyl)-AMP => AMP. N6-(1,2-Dicarboxyethyl)-AMP <=> Fumarate + AMP (R01083, EC 4.3.2.2). Catalysed by adenylosuccinate lyase: purB (VSVS12_02071).
(3) AMP => ADP. ATP + AMP <=> 2 ADP (R00127, EC 2.7.4.3). Catalysed by adenylate kinase: VSVS12_00954.
(4) ADP => ATP. ATP + NDP <=> ADP + Nucleoside triphosphate (R00331, EC 2.7.4.6). Catalysed by nucleoside-diphosphate kinase: VSVS12_00815.

[Reaction sequence 16]
(1) Tetrahydrofolate => 5,10-Methylenetetrahydrofolate. 5,10-Methylenetetrahydrofolate + Glycine + H2O <=> Tetrahydrofolate + L-Serine (R00945, EC 2.1.2.1). Catalysed by glycine hydroxymethyltransferase: glyA (VSVS12_00907).
(2) 5,10-Methylenetetrahydrofolate <=> 5,10-Methenyltetrahydrofolate. 5,10-Methylenetetrahydrofolate + NADP+ <=> 5,10-Methenyltetrahydrofolate + NADPH (R01220, EC 1.5.1.5). Catalysed by methylenetetrahydrofolate dehydrogenase (NADP+) / methenyltetrahydrofolate cyclohydrolase: folD (VSVS12_01126).
(3) 5,10-Methenyltetrahydrofolate <=> 10-Formyltetrahydrofolate. 5,10-Methenyltetrahydrofolate + H2O <=> 10-Formyltetrahydrofolate + H+ (R01655, EC 3.5.4.9). Catalysed by methylenetetrahydrofolate dehydrogenase (NADP+) / methenyltetrahydrofolate cyclohydrolase: folD.
(4) 10-Formyltetrahydrofolate => Tetrahydrofolate. Tetrahydrofolate + Formate + ATP <=> ADP + Orthophosphate + 10-Formyltetrahydrofolate (R00943, EC 6.3.4.3). Catalysed by formate--tetrahydrofolate ligase: VSVS12_03684.

[Reaction sequence 17]
(1) Octanoyl-[acp] => [Lipoyl-carrier protein E2]-N6-octanoyl-L-lysine. Octanoyl-[acp] + Lipoyl-carrier protein E2 <=> [Lipoyl-carrier protein E2]-N6-octanoyl-L-lysine + Acyl-carrier protein (R12427, EC 2.3.1.181). Catalysed by lipoyl(octanoyl) transferase: lipB (VSVS12_00910).
(2) [Lipoyl-carrier protein E2]-N6-octanoyl-L-lysine => Enzyme N6-(dihydrolipoyl)lysine. [Lipoyl-carrier protein E2]-N6-octanoyl-L-lysine + [Fe-S] cluster scaffold protein carrying a [4Fe-4S]2+ cluster + 2 S-Adenosyl-L-methionine + 2 Reduced [2Fe-2S] ferredoxin + 8 H+ <=> Enzyme N6-(dihydrolipoyl)lysine + [Fe-S] cluster scaffold protein + 2 Hydrogen sulfide + 4 Fe2+ + 2 L-Methionine + 2 5'-Deoxyadenosine + 2 Oxidized [2Fe-2S] ferredoxin (R12423, EC 2.8.1.8). Catalysed by lipoyl synthase: lipA (VSVS12_00909).
(3) From the substrate of step 1: Octanoyl-[acp] => [Glycine cleavage system H]-N6-octanoyl-L-lysine. Octanoyl-[acp] + Glycine cleavage system H <=> [Glycine cleavage system H]-N6-octanoyl-L-lysine + Acyl-carrier protein (R12428, EC 2.3.1.181). Catalysed by lipoyl(octanoyl) transferase: lipB.
(4) [Glycine cleavage system H]-N6-octanoyl-L-lysine => Dihydrolipoylprotein. [Glycine cleavage system H]-N6-octanoyl-L-lysine + [Fe-S] cluster scaffold protein carrying a [4Fe-4S]2+ cluster + 2 S-Adenosyl-L-methionine + 2 Reduced [2Fe-2S] ferredoxin + 8 H+ <=> Dihydrolipoylprotein + [Fe-S] cluster scaffold protein + 2 Hydrogen sulfide + 4 Fe2+ + 2 L-Methionine + 2 5'-Deoxyadenosine + 2 Oxidized [2Fe-2S] ferredoxin (R12424, EC 2.8.1.8). Catalysed by lipoyl synthase: lipA.

[Reaction sequence 18]
(1) L-Glutamate => gamma-L-Glutamyl-L-cysteine. ATP + L-Glutamate + L-Cysteine <=> ADP + Orthophosphate + gamma-L-Glutamyl-L-cysteine (R00894, EC 6.3.2.2). Catalysed by glutamate---cysteine ligase: gshA (VSVS12_02741).
(2) gamma-L-Glutamyl-L-cysteine => Glutathione. ATP + gamma-L-Glutamyl-L-cysteine + Glycine <=> ADP + Orthophosphate + Glutathione (R00497, EC 6.3.2.3). Catalysed by glutathione synthase: gshB (VSVS12_02851); glutathione synthase: VSVS12_03116.

[Reaction sequence 19 (genes listed for only part of it)]
(1) Malonyl-[acyl-carrier protein] => Malonyl-[acp] methyl ester. S-Adenosyl-L-methionine + Malonyl-[acyl-carrier protein] <=> S-Adenosyl-L-homocysteine + Malonyl-[acp] methyl ester (R09543, EC 2.1.1.197). Catalysed by malonyl-CoA O-methyltransferase: bioC (VSVS12_02083).
(2) Malonyl-[acp] methyl ester => 3-Ketoglutaryl-[acp] methyl ester. Malonyl-[acp] methyl ester + Malonyl-[acyl-carrier protein] <=> 3-Ketoglutaryl-[acp] methyl ester + CO2 + Acyl-carrier protein (R10115, EC 2.3.1.179, 2.3.1.41). Catalysed by 3-oxoacyl-[acyl-carrier-protein] synthase I: fabB (VSVS12_02279); 3-oxoacyl-[acyl-carrier-protein] synthase II: fabF (VSVS12_01243).
(3) 3-Ketoglutaryl-[acp] methyl ester => 3-Hydroxyglutaryl-[acp] methyl ester. 3-Ketoglutaryl-[acp] methyl ester + NADPH + H+ <=> 3-Hydroxyglutaryl-[acp] methyl ester + NADP+ (R10116, EC 1.1.1.100). Catalysed by 3-oxoacyl-[acyl-carrier protein] reductase: fabG (VSVS12_01241), VSVS12_01477, VSVS12_03551.
(4) 3-Hydroxyglutaryl-[acp] methyl ester => Enoylglutaryl-[acp] methyl ester. 3-Hydroxyglutaryl-[acp] methyl ester <=> Enoylglutaryl-[acp] methyl ester + H2O (R10117, EC 4.2.1.59). Catalysed by 3-hydroxyacyl-[acyl-carrier-protein] dehydratase: fabZ (VSVS12_00876).
(5) Enoylglutaryl-[acp] methyl ester => Glutaryl-[acp] methyl ester. Reaction R10118. No gene is listed for this step.
(6) Glutaryl-[acp] methyl ester => 3-Ketopimeloyl-[acp] methyl ester. Glutaryl-[acp] methyl ester + Malonyl-[acyl-carrier protein] <=> 3-Ketopimeloyl-[acp] methyl ester + CO2 + Acyl-carrier protein (R10119, EC 2.3.1.179, 2.3.1.41). Catalysed by 3-oxoacyl-[acyl-carrier-protein] synthase I: fabB; 3-oxoacyl-[acyl-carrier-protein] synthase II: fabF.
(7) 3-Ketopimeloyl-[acp] methyl ester => 3-Hydroxypimeloyl-[acp] methyl ester. 3-Ketopimeloyl-[acp] methyl ester + NADPH + H+ <=> 3-Hydroxypimeloyl-[acp] methyl ester + NADP+ (R10120, EC 1.1.1.100). Catalysed by 3-oxoacyl-[acyl-carrier protein] reductase: fabG, VSVS12_01477, VSVS12_03551.
(8) 3-Hydroxypimeloyl-[acp] methyl ester => Enoylpimeloyl-[acp] methyl ester. 3-Hydroxypimeloyl-[acp] methyl ester <=> Enoylpimeloyl-[acp] methyl ester + H2O (R10121, EC 4.2.1.59). Catalysed by 3-hydroxyacyl-[acyl-carrier-protein] dehydratase: fabZ.
(9) Enoylpimeloyl-[acp] methyl ester => Pimeloyl-[acyl-carrier protein] methyl ester. Reaction R10122. No gene is listed for this step.
(10) Pimeloyl-[acyl-carrier protein] methyl ester => Pimeloyl-[acyl-carrier protein]. Pimeloyl-[acyl-carrier protein] methyl ester + H2O <=> Pimeloyl-[acyl-carrier protein] + Methanol (R09725, EC 3.1.1.85). Catalysed by pimeloyl-[acyl-carrier protein] methyl ester esterase: bioH (VSVS12_00307).

[Reaction sequence 20 (genes listed for only part of it)]
(1) L-Glutamyl-tRNA(Glu) => (S)-4-Amino-5-oxopentanoate. Reaction R04109 (hemA), as in step 2 of reaction sequence 1.
(2) (S)-4-Amino-5-oxopentanoate => 5-Aminolevulinate. Reaction R02272 (hemL), as in step 3 of reaction sequence 1.
(3) 5-Aminolevulinate => Porphobilinogen. Reaction R00036 (hemB), as in step 4 of reaction sequence 1.
(4) Porphobilinogen => Hydroxymethylbilane. Reaction R00084 (hemC), as in step 5 of reaction sequence 1.
(5) Hydroxymethylbilane => Uroporphyrinogen III. Reaction R03165 (hemD), as in step 6 of reaction sequence 1.
(6) Uroporphyrinogen III => Precorrin 2. 2 S-Adenosyl-L-methionine + Uroporphyrinogen III <=> 2 S-Adenosyl-L-homocysteine + Precorrin 2 (R03194, EC 2.1.1.107). Catalysed by uroporphyrin-III C-methyltransferase: cobA (VSVS12_00505), VSVS12_03588; uroporphyrin-III C-methyltransferase: hemX (VSVS12_00044).
(7) Precorrin 2 => Sirohydrochlorin. Precorrin 2 + NAD+ <=> Sirohydrochlorin + NADH + H+ (R03947, EC 1.3.1.76). Catalysed by precorrin-2 dehydrogenase: cysG (VSVS12_01653).
(8) Sirohydrochlorin => Siroheme. Reaction R02864. No gene is listed for this step.

[Reaction sequence 21 (genes listed for only part of it)]
(1) GTP => 2,5-Diamino-6-(5-phospho-D-ribosylamino)pyrimidin-4(3H)-one. Reaction R00425 (ribA, VSVS12_00855), as in step 1 of reaction sequence 3.
(2) 2,5-Diamino-6-(5-phospho-D-ribosylamino)pyrimidin-4(3H)-one => Dihydroneopterin phosphate. Reaction R11072. No gene is listed for this step.
(3) Dihydroneopterin phosphate => 7,8-Dihydroneopterin. Reaction R04621. No gene is listed for this step.
(4) 7,8-Dihydroneopterin => 6-(Hydroxymethyl)-7,8-dihydropterin. 7,8-Dihydroneopterin <=> Glycolaldehyde + 6-(Hydroxymethyl)-7,8-dihydropterin (R03504, EC 4.1.2.25). Catalysed by 7,8-dihydroneopterin aldolase/epimerase/oxygenase: folB (VSVS12_02786).
(5) 6-(Hydroxymethyl)-7,8-dihydropterin => 6-Hydroxymethyl-7,8-dihydropterin diphosphate. ATP + 6-(Hydroxymethyl)-7,8-dihydropterin <=> AMP + 6-Hydroxymethyl-7,8-dihydropterin diphosphate (R03503, EC 2.7.6.3). Catalysed by 2-amino-4-hydroxy-6-hydroxymethyldihydropteridine diphosphokinase: folK (VSVS12_00680), VSVS12_02785.
(6) From the product of step 4: 6-(Hydroxymethyl)-7,8-dihydropterin => Dihydropteroate. 6-(Hydroxymethyl)-7,8-dihydropterin + 4-Aminobenzoate <=> Dihydropteroate + H2O (R03066, EC 2.5.1.15). Catalysed by dihydropteroate synthase: folP (VSVS12_00727).
(7) From the product of step 5: 6-Hydroxymethyl-7,8-dihydropterin diphosphate => Dihydropteroate. 6-Hydroxymethyl-7,8-dihydropterin diphosphate + 4-Aminobenzoate <=> Diphosphate + Dihydropteroate (R03067, EC 2.5.1.15). Catalysed by dihydropteroate synthase: folP.
(8) Dihydropteroate => Dihydrofolate. ATP + Dihydropteroate + L-Glutamate <=> ADP + Orthophosphate + Dihydrofolate (R02237, EC 6.3.2.12, 6.3.2.17). Catalysed by dihydrofolate synthase / folylpolyglutamate synthase: folC (VSVS12_02273).
(9) Dihydrofolate <=> Tetrahydrofolate. Tetrahydrofolate + NAD+ <=> Dihydrofolate + NADH + H+ (R00936, EC 1.5.1.3). Catalysed by dihydrofolate reductase: folA (VSVS12_00638). Alternatively: Tetrahydrofolate + NADP+ <=> Dihydrofolate + NADPH + H+ (R00939, EC 1.5.1.3). Catalysed by dihydrofolate reductase: folA.

[Reaction sequence 22 (genes listed for only part of it)]
(1) L-Valine <=> 3-Methyl-2-oxobutanoic acid. L-Valine + 2-Oxoglutarate <=> 3-Methyl-2-oxobutanoic acid + L-Glutamate (R01214, EC 2.6.1.42). Catalysed by branched-chain amino acid aminotransferase: ilvE (VSVS12_00222).
(2) 3-Methyl-2-oxobutanoic acid => 2-Dehydropantoate. 5,10-Methylenetetrahydrofolate + 3-Methyl-2-oxobutanoic acid + H2O <=> Tetrahydrofolate + 2-Dehydropantoate (R01226, EC 2.1.2.11). Catalysed by 3-methyl-2-oxobutanoate hydroxymethyltransferase: panB (VSVS12_00679).
(3) 2-Dehydropantoate => (R)-Pantoate. (R)-Pantoate + NADP+ <=> 2-Dehydropantoate + NADPH + H+ (R02472, EC 1.1.1.169). Catalysed by 2-dehydropantoate 2-reductase: panE (VSVS12_00818).
(4) New starting compound: L-Aspartate => beta-Alanine. Reaction R00489. No gene is listed for this step.
(5) (R)-Pantoate + beta-Alanine => Pantothenate. ATP + (R)-Pantoate + beta-Alanine <=> AMP + Diphosphate + Pantothenate (R02473, EC 6.3.2.1). Catalysed by pantoate--beta-alanine ligase: panC (VSVS12_00678).

[Further reactions]
- Coproporphyrin III => Fe-coproporphyrin III. Fe-coproporphyrin III + 2 H+ <=> Coproporphyrin III + Fe2+ (R11329, EC 4.99.1.9). Catalysed by protoporphyrin/coproporphyrin ferrochelatase: hemH.
- D-Fructose 6-phosphate => D-Mannose 6-phosphate. D-Mannose 6-phosphate <=> D-Fructose 6-phosphate (R00772, EC 5.3.1.8). Catalysed by mannose-6-phosphate isomerase: manA (VSVS12_03337), VSVS12_04136.
- D-Glucose 1-phosphate => UDP-glucose. UTP + D-Glucose 1-phosphate <=> Diphosphate + UDP-glucose (R00289, EC 2.7.7.9). Catalysed by UTP--glucose-1-phosphate uridylyltransferase: ugp2 (VSVS12_00583).
- 8-Amino-7-(carboxyamino)nonanoate => Dethiobiotin. 8-Amino-7-(carboxyamino)nonanoate + ATP <=> Dethiobiotin + ADP + Orthophosphate (R12934, EC 6.3.3.3). Catalysed by dethiobiotin synthetase: bioD.
- Chorismate => 4-Amino-4-deoxychorismate. Chorismate + L-Glutamine <=> 4-Amino-4-deoxychorismate + L-Glutamate (R01716, EC 2.6.1.85). Catalysed by para-aminobenzoate synthetase component II: pabA (VSVS12_00448); para-aminobenzoate synthetase component I: pabB (VSVS12_01897).
- 4-Amino-4-deoxychorismate => 4-Aminobenzoate. 4-Amino-4-deoxychorismate <=> 4-Aminobenzoate + Pyruvate (R05553, EC 4.1.3.38). Catalysed by 4-amino-4-deoxychorismate lyase: pabC (VSVS12_01244).
- Phylloquinone => Phylloquinol. Phylloquinone + NADH + H+ <=> Phylloquinol + NAD+ (R03816, EC 1.6.5.2). Catalysed by NAD(P)H dehydrogenase (quinone): nqo1 (VSVS12_01936); NAD(P)H dehydrogenase (quinone): wrbA (VSVS12_01019).
- Heme => Heme O. Heme + H2O + trans,trans-Farnesyl diphosphate <=> Heme O + Diphosphate (R07411, EC 2.5.1.141). Catalysed by heme o synthase: cyoE (VSVS12_04221).
- Heme O => Heme A. Heme O + H2O + 2 Acceptor <=> Heme A + 2 Reduced acceptor (R07412, EC 1.17.99.9). Catalysed by heme a synthase: VSVS12_04222.
- GTP => 7,8-Dihydroneopterin 3'-triphosphate. GTP + H2O <=> 7,8-Dihydroneopterin 3'-triphosphate + Formate (R00424, EC 3.5.4.16). Catalysed by GTP cyclohydrolase IA: gch1 (VSVS12_03796).
- 7,8-Dihydroneopterin 3'-triphosphate => 6-Pyruvoyltetrahydropterin. 7,8-Dihydroneopterin 3'-triphosphate <=> 6-Pyruvoyltetrahydropterin + Triphosphate (R04286, EC 4.2.3.12). Catalysed by 6-pyruvoyltetrahydropterin/6-carboxytetrahydropterin synthase: queD (VSVS12_01904).
- 4-Methyl-5-(2-phosphooxyethyl)thiazole + 4-Amino-5-hydroxymethyl-2-methylpyrimidine diphosphate => Thiamin monophosphate. 4-Amino-5-hydroxymethyl-2-methylpyrimidine diphosphate + 4-Methyl-5-(2-phosphooxyethyl)thiazole <=> Diphosphate + Thiamin monophosphate (R03223, EC 2.5.1.3). Catalysed by thiamine-phosphate pyrophosphorylase: thiE.
- Menaquinone => Menaquinol. Menaquinone + H+ + NADH <=> Menaquinol + NAD+ (R02964, EC 1.6.5.2). Catalysed by NAD(P)H dehydrogenase (quinone): nqo1; NAD(P)H dehydrogenase (quinone): wrbA.
- NAD+ => NADP+. ATP + NAD+ <=> ADP + NADP+ (R00104, EC 2.7.1.23). Catalysed by NAD+ kinase: ppnK (VSVS12_02419).
- Dihydrofolate <=> Folate. Dihydrofolate + NAD+ <=> Folate + NADH + H+ (R02235, EC 1.5.1.3). Catalysed by dihydrofolate reductase: folA.
- Folate => Tetrahydrofolate. Tetrahydrofolate + 2 NAD+ <=> Folate + 2 NADH + 2 H+ (R00937, EC 1.5.1.3). Catalysed by dihydrofolate reductase: folA.
- Tetrahydrofolate <=> THF-L-glutamate. ATP + Tetrahydrofolate + L-Glutamate <=> ADP + Orthophosphate + THF-L-glutamate (R00942, EC 6.3.2.17). Catalysed by dihydrofolate synthase / folylpolyglutamate synthase: folC.
- Folate => Tetrahydrofolate. Tetrahydrofolate + 2 NADP+ <=> Folate + 2 NADPH + 2 H+ (R00940, EC 1.5.1.3). Catalysed by dihydrofolate reductase: folA.
- Dihydrofolate <=> Folate. Dihydrofolate + NADP+ <=> Folate + NADPH + H+ (R02236, EC 1.5.1.3). Catalysed by dihydrofolate reductase: folA.
- 4-Amino-5-hydroxymethyl-2-methylpyrimidine => 4-Amino-2-methyl-5-(phosphooxymethyl)pyrimidine. ATP + 4-Amino-5-hydroxymethyl-2-methylpyrimidine <=> ADP + 4-Amino-2-methyl-5-(phosphooxymethyl)pyrimidine (R03471, EC 2.7.1.49). Catalysed by hydroxymethylpyrimidine/phosphomethylpyrimidine kinase: VSVS12_03293.
- Enzyme N6-(dihydrolipoyl)lysine <=> Enzyme N6-(lipoyl)lysine. Enzyme N6-(dihydrolipoyl)lysine + NAD+ <=> Enzyme N6-(lipoyl)lysine + NADH + H+ (R07618, EC 1.8.1.4). Catalysed by dihydrolipoyl dehydrogenase: pdhD (VSVS12_00430), VSVS12_00669.
- Pyridoxal <=> Pyridoxal phosphate. ATP + Pyridoxal <=> ADP + Pyridoxal phosphate (R00174, EC 2.7.1.35). Catalysed by pyridoxine kinase: pdxK (VSVS12_00321).
- L-Methionine => S-Adenosyl-L-methionine. Orthophosphate + Diphosphate + S-Adenosyl-L-methionine <=> ATP + L-Methionine + H2O (R00177, EC 2.5.1.6). Catalysed by S-adenosylmethionine synthetase: metK (VSVS12_02845).
- Cob(I)alamin => Cobamide coenzyme. ATP + Cob(I)alamin <=> Triphosphate + Cobamide coenzyme (R01492, EC 2.5.1.17). Catalysed by cob(I)alamin adenosyltransferase: VSVS12_01077.
- Pyridoxine <=> Pyridoxine phosphate. ATP + Pyridoxine <=> ADP + Pyridoxine phosphate (R01909, EC 2.7.1.35). Catalysed by pyridoxine kinase: pdxK.
- 3-(4-Hydroxyphenyl)pyruvate => Homogentisate. 3-(4-Hydroxyphenyl)pyruvate + Oxygen <=> Homogentisate + CO2 (R02521, EC 1.13.11.27). Catalysed by 4-hydroxyphenylpyruvate dioxygenase: hppD (VSVS12_01565).
- L-Cysteine => [Enzyme]-S-sulfanylcysteine. [Enzyme]-cysteine + L-Cysteine <=> [Enzyme]-S-sulfanylcysteine + L-Alanine (R07460, EC 2.8.1.7). Catalysed by cysteine desulfurase: iscS (VSVS12_00807).
- 7,8-Dihydrobiopterin => Tetrahydrobiopterin. Tetrahydrobiopterin + NADP+ <=> 7,8-Dihydrobiopterin + NADPH + H+ (R11765, EC 1.5.1.3). Catalysed by dihydrofolate reductase: folA.
- THF-polyglutamate <=> THF-polyglutamate. ATP + THF-polyglutamate(n) + L-Glutamate <=> ADP + Orthophosphate + THF-polyglutamate(n+1) (R04241, EC 6.3.2.17). Catalysed by dihydrofolate synthase / folylpolyglutamate synthase: folC.

[Other genes on the map]
- VSVS12_02606: uncharacterized protein [K24843]

This pathway is Biosynthesis of cofactors - Vibrio scophthalmi.
KEGG pathway vsc01240

[Modules complete in this genome]
- Riboflavin biosynthesis, plants and bacteria, GTP => riboflavin/FMN/FAD (M00125)
- Thiamine biosynthesis, prokaryotes, AIR (+ DXP/tyrosine) => TMP/TPP (M00127)
- Adenine ribonucleotide biosynthesis, IMP => ADP,ATP (M00049)
- De novo pyrimidine biosynthesis, glutamine (+ PRPP) => UMP (M00051)
- Pyrimidine ribonucleotide biosynthesis, UMP => UDP/UTP,CDP/CTP (M00052)
- C1-unit interconversion, prokaryotes (M00140)
- NAD biosynthesis, aspartate => quinolinate => NAD (M00115)
- Menaquinone biosynthesis, chorismate (+ polyprenyl-PP) => menaquinol (M00116)
- Ubiquinone biosynthesis, prokaryotes, chorismate (+ polyprenyl-PP) => ubiquinol (M00117)
- Glutathione biosynthesis, glutamate => glutathione (M00118)
- Coenzyme A biosynthesis, pantothenate => CoA (M00120)
- Heme biosynthesis, plants and bacteria, glutamate => heme (M00121)
- Cobalamin biosynthesis, cobyrinate a,c-diamide => cobalamin (M00122)
- Biotin biosynthesis, pimeloyl-ACP/CoA => biotin (M00123)
- Pyridoxal phosphate biosynthesis, erythrose-4P => pyridoxal-P (M00124)
- Lipoic acid biosynthesis, plants and bacteria, octanoyl-ACP => dihydrolipoyl-E2/H (M00881)
- Molybdenum cofactor biosynthesis, GTP => molybdenum cofactor (M00880)
- Ubiquinone biosynthesis, O2-independent, prokaryotes, chorismate (+ polyprenyl-PP) => ubiquinol (M00989)
